One subsystem of AGORA2 Escherichia coli O157 H str H 2687, a genome-scale metabolic model of Escherichia coli O157 H str H 2687, version 2.01: 1131 reactions (part 2 of 5).

211. AM1c (cyclosporine) diffusion extracellular to periplasm
   AM1c (cyclosporine) [extracellular space] ⇌ AM1c (cyclosporine) [periplasm]

212. AM1c-glucuronide (cyclosporine) diffusion extracellular to periplasm
   AM1c-glucuronide (cyclosporine) [extracellular space] ⇌ AM1c-glucuronide (cyclosporine) [periplasm]

213. Glucuronate transport in via proton symport AM1c-glucuronide (cyclosporine), periplasmatic
   AM1c-glucuronide (cyclosporine) [periplasm] + H+ [periplasm] → AM1c-glucuronide (cyclosporine) [cytosol] + H+ [cytosol]

214. N-(4-Hydroxyphenyl)Propanamide Glucuronide (AM5 Glucuronide) diffusion extracellular to periplasm
   N-(4-Hydroxyphenyl)Propanamide Glucuronide (AM5 Glucuronide) [extracellular space] ⇌ N-(4-Hydroxyphenyl)Propanamide Glucuronide (AM5 Glucuronide) [periplasm]

215. Glucuronate transport in via proton symport N-(4-Hydroxyphenyl)Propanamide Glucuronide (AM5 Glucuronide), periplasmatic
   N-(4-Hydroxyphenyl)Propanamide Glucuronide (AM5 Glucuronide) [periplasm] + H+ [periplasm] → N-(4-Hydroxyphenyl)Propanamide Glucuronide (AM5 Glucuronide) [cytosol] + H+ [cytosol]

216. beta-glucuronidase reaction product export N-(4-Hydroxyphenyl)Propanamide (AM5), periplasmatic
   N-(4-Hydroxyphenyl)Propanamide (AM5) [cytosol] → N-(4-Hydroxyphenyl)Propanamide (AM5) [periplasm]

217. N-(4-Hydroxyphenyl)Propanamide (AM5) diffusion extracellular to periplasm
   N-(4-Hydroxyphenyl)Propanamide (AM5) [extracellular space] ⇌ N-(4-Hydroxyphenyl)Propanamide (AM5) [periplasm]

218. Desmethylnoralfentanil Glucuronide (AM6 Glucuronide) diffusion extracellular to periplasm
   Desmethylnoralfentanil Glucuronide (AM6 Glucuronide) [extracellular space] ⇌ Desmethylnoralfentanil Glucuronide (AM6 Glucuronide) [periplasm]

219. Glucuronate transport in via proton symport Desmethylnoralfentanil Glucuronide (AM6 Glucuronide), periplasmatic
   Desmethylnoralfentanil Glucuronide (AM6 Glucuronide) [periplasm] + H+ [periplasm] → Desmethylnoralfentanil Glucuronide (AM6 Glucuronide) [cytosol] + H+ [cytosol]

220. beta-glucuronidase reaction product export Desmethylnoralfentanil (AM6), periplasmatic
   Desmethylnoralfentanil (AM6) [cytosol] → Desmethylnoralfentanil (AM6) [periplasm]

221. Desmethylnoralfentanil (AM6) diffusion extracellular to periplasm
   Desmethylnoralfentanil (AM6) [extracellular space] ⇌ Desmethylnoralfentanil (AM6) [periplasm]

222. Carboxylamiodarone Glucuronide (M19) diffusion extracellular to periplasm
   Carboxylamiodarone Glucuronide (M19) [extracellular space] ⇌ Carboxylamiodarone Glucuronide (M19) [periplasm]

223. Glucuronate transport in via proton symport Carboxylamiodarone Glucuronide (M19), periplasmatic
   Carboxylamiodarone Glucuronide (M19) [periplasm] + H+ [periplasm] → Carboxylamiodarone Glucuronide (M19) [cytosol] + H+ [cytosol]

224. beta-glucuronidase reaction product export Carboxylamiodarone (M12), periplasmatic
   Carboxylamiodarone (M12) [cytosol] → Carboxylamiodarone (M12) [periplasm]

225. Carboxylamiodarone (M12) diffusion extracellular to periplasm
   Carboxylamiodarone (M12) [extracellular space] ⇌ Carboxylamiodarone (M12) [periplasm]

226. Amiodarone Glucuronide (M16) diffusion extracellular to periplasm
   Amiodarone Glucuronide (M16) [extracellular space] ⇌ Amiodarone Glucuronide (M16) [periplasm]

227. Glucuronate transport in via proton symport Amiodarone Glucuronide (M16), periplasmatic
   Amiodarone Glucuronide (M16) [periplasm] + H+ [periplasm] → Amiodarone Glucuronide (M16) [cytosol] + H+ [cytosol]

228. beta-glucuronidase reaction product export Amiodarone, periplasmatic
   Amiodarone [cytosol] → Amiodarone [periplasm]

229. Amiodarone diffusion extracellular to periplasm
   Amiodarone [extracellular space] ⇌ Amiodarone [periplasm]

230. Amantadine M6 Glucuronide diffusion extracellular to periplasm
   Amantadine M6 Glucuronide [extracellular space] ⇌ Amantadine M6 Glucuronide [periplasm]

231. Glucuronate transport in via proton symport Amantadine M6 Glucuronide, periplasmatic
   Amantadine M6 Glucuronide [periplasm] + H+ [periplasm] → Amantadine M6 Glucuronide [cytosol] + H+ [cytosol]

232. beta-glucuronidase reaction product export Oxidation Product Of M3 M6, periplasmatic
   Oxidation Product Of M3 M6 [cytosol] → Oxidation Product Of M3 M6 [periplasm]

233. Oxidation Product Of M3 M6 diffusion extracellular to periplasm
   Oxidation Product Of M3 M6 [extracellular space] ⇌ Oxidation Product Of M3 M6 [periplasm]

234. 4-Aminobenzoylglycine Glucuronide diffusion extracellular to periplasm
   4-Aminobenzoylglycine Glucuronide [extracellular space] ⇌ 4-Aminobenzoylglycine Glucuronide [periplasm]

235. Glucuronate transport in via proton symport 4-Aminobenzoylglycine Glucuronide, periplasmatic
   4-Aminobenzoylglycine Glucuronide [periplasm] + H+ [periplasm] → 4-Aminobenzoylglycine Glucuronide [cytosol] + H+ [cytosol]

236. beta-glucuronidase reaction product export 4-Aminobenzoylglycine, periplasmatic
   4-Aminobenzoylglycine [cytosol] → 4-Aminobenzoylglycine [periplasm]

237. 4-Aminobenzoylglycine diffusion extracellular to periplasm
   4-Aminobenzoylglycine [extracellular space] ⇌ 4-Aminobenzoylglycine [periplasm]

238. 7-Amino Nitrozepam diffusion extracellular to periplasm
   7-Amino Nitrozepam [extracellular space] ⇌ 7-Amino Nitrozepam [periplasm]

239. L-arabinose diffusion extracellular to periplasm
   L-arabinose [extracellular space] ⇌ L-arabinose [periplasm]

240. L-arabinose transport via ABC system, periplasmatic, EC 3.6.3.17
   L-arabinose [periplasm] + ATP [cytosol] + H2O [cytosol] → ADP [cytosol] + L-arabinose [cytosol] + H+ [cytosol] + phosphate [cytosol]

241. Arbutin diffusion extracellular to periplasm
   Arbutin [extracellular space] ⇌ Arbutin [periplasm]

242. arbutin transport via PEP:Pyr PTS, periplasmatic
   Arbutin [periplasm] + Phosphoenolpyruvate [cytosol] → Arbutin 6-phosphate [cytosol] + Pyruvate [cytosol]

243. L-arginine diffusion extracellular to periplasm
   L-arginine [extracellular space] ⇌ L-arginine [periplasm]

244. Y+Lat2 Utilized Transport, periplasmatic
   L-arginine [periplasm] + Ornithine [cytosol] ⇌ L-arginine [cytosol] + Ornithine [periplasm]

245. ornithine transport via ABC system, periplasmatic, EC 3.6.3.21
   ATP [cytosol] + H2O [cytosol] + Ornithine [periplasm] → ADP [cytosol] + H+ [cytosol] + Ornithine [cytosol] + phosphate [cytosol]

246. putrescine/ornithine antiporter, periplasmatic
   Ornithine [cytosol] + Putrescine [periplasm] ⇌ Ornithine [periplasm] + Putrescine [cytosol]

247. Ornithine diffusion extracellular to periplasm
   Ornithine [extracellular space] ⇌ Ornithine [periplasm]

248. putrescine excretion (cytosol to extracellular), periplasmatic
   Putrescine [cytosol] → Putrescine [periplasm]

249. Putrescine-ABC transport, periplasmatic, EC 3.6.3.31
   ATP [cytosol] + H2O [cytosol] + Putrescine [periplasm] → ADP [cytosol] + H+ [cytosol] + phosphate [cytosol] + Putrescine [cytosol]

250. putrescine transport in via proton symport, periplasmatic
   H+ [periplasm] + Putrescine [periplasm] → H+ [cytosol] + Putrescine [cytosol]

251. Putrescine diffusion extracellular to periplasm
   Putrescine [extracellular space] ⇌ Putrescine [periplasm]

252. L-asparagine diffusion extracellular to periplasm
   L-asparagine [extracellular space] ⇌ L-asparagine [periplasm]

253. L-asparagine reversible transport via proton symport, periplasmatic
   L-asparagine [periplasm] + H+ [periplasm] ⇌ L-asparagine [cytosol] + H+ [cytosol]

254. arsenite diffusion extracellular to periplasm
   arsenite [extracellular space] ⇌ arsenite [periplasm]

255. arsenite transport via diffusion, periplasmatic
   arsenite [periplasm] ⇌ arsenite [cytosol]

256. arsenate diffusion extracellular to periplasm
   arsenate [extracellular space] ⇌ arsenate [periplasm]

257. Arsenate transport via permease, periplasmatic
   arsenate [periplasm] ⇌ arsenate [cytosol]

258. L-aspartate diffusion extracellular to periplasm
   L-aspartate [extracellular space] ⇌ L-aspartate [periplasm]

259. L-aspartate transport via ABC system, periplasmatic, EC 3.6.3.21
   L-aspartate [periplasm] + ATP [cytosol] + H2O [cytosol] → ADP [cytosol] + L-aspartate [cytosol] + H+ [cytosol] + phosphate [cytosol]

260. Aspartate transport via proton symport (2 H) irreversible, periplasmatic
   L-aspartate [periplasm] + 2 H+ [periplasm] → L-aspartate [cytosol] + 2 H+ [cytosol]

261. L-asparate transport via proton symport (3 H), periplasmatic
   L-aspartate [periplasm] + 3 H+ [periplasm] → L-aspartate [cytosol] + 3 H+ [cytosol]

262. beta-glucuronidase reaction product export atorvastatin-acid, periplasmatic
   atorvastatin-acid [cytosol] → atorvastatin-acid [periplasm]

263. atorvastatin-acid diffusion extracellular to periplasm
   atorvastatin-acid [extracellular space] ⇌ atorvastatin-acid [periplasm]

264. atorvastatin-acyl-glucuronide / G2 diffusion extracellular to periplasm
   atorvastatin-acyl-glucuronide / G2 [extracellular space] ⇌ atorvastatin-acyl-glucuronide / G2 [periplasm]

265. Glucuronate transport in via proton symport atorvastatin-acyl-glucuronide / G2, periplasmatic
   atorvastatin-acyl-glucuronide / G2 [periplasm] + H+ [periplasm] → atorvastatin-acyl-glucuronide / G2 [cytosol] + H+ [cytosol]

266. atorvastatin-ether-glucuronide -G1 diffusion extracellular to periplasm
   atorvastatin-ether-glucuronide -G1 [extracellular space] ⇌ atorvastatin-ether-glucuronide -G1 [periplasm]

267. Glucuronate transport in via proton symport atorvastatin-ether-glucuronide -G1, periplasmatic
   atorvastatin-ether-glucuronide -G1 [periplasm] + H+ [periplasm] → atorvastatin-ether-glucuronide -G1 [cytosol] + H+ [cytosol]

268. atorvastatin-lactone-ether-glucuronide / G3 diffusion extracellular to periplasm
   atorvastatin-lactone-ether-glucuronide / G3 [extracellular space] ⇌ atorvastatin-lactone-ether-glucuronide / G3 [periplasm]

269. Glucuronate transport in via proton symport atorvastatin-lactone-ether-glucuronide / G3, periplasmatic
   atorvastatin-lactone-ether-glucuronide / G3 [periplasm] + H+ [periplasm] → atorvastatin-lactone-ether-glucuronide / G3 [cytosol] + H+ [cytosol]

270. beta-glucuronidase reaction product export atorvastatin-lactone, periplasmatic
   atorvastatin-lactone [cytosol] → atorvastatin-lactone [periplasm]

271. atorvastatin-lactone diffusion extracellular to periplasm
   atorvastatin-lactone [extracellular space] ⇌ atorvastatin-lactone [periplasm]

272. Bis-(P-Hydroxy-Phenyl)-Pyridyl-2-Methane Glucuronide diffusion extracellular to periplasm
   Bis-(P-Hydroxy-Phenyl)-Pyridyl-2-Methane Glucuronide [extracellular space] ⇌ Bis-(P-Hydroxy-Phenyl)-Pyridyl-2-Methane Glucuronide [periplasm]

273. Glucuronate transport in via proton symport Bis-(P-Hydroxy-Phenyl)-Pyridyl-2-Methane Glucuronide, periplasmatic
   Bis-(P-Hydroxy-Phenyl)-Pyridyl-2-Methane Glucuronide [periplasm] + H+ [periplasm] → Bis-(P-Hydroxy-Phenyl)-Pyridyl-2-Methane Glucuronide [cytosol] + H+ [cytosol]

274. beta-glucuronidase reaction product export (Bis-(P-Hydroxyphenyl)-Pyridyl-2-Methane, periplasmatic
   (Bis-(P-Hydroxyphenyl)-Pyridyl-2-Methane [cytosol] → (Bis-(P-Hydroxyphenyl)-Pyridyl-2-Methane [periplasm]

275. (Bis-(P-Hydroxyphenyl)-Pyridyl-2-Methane diffusion extracellular to periplasm
   (Bis-(P-Hydroxyphenyl)-Pyridyl-2-Methane [extracellular space] ⇌ (Bis-(P-Hydroxyphenyl)-Pyridyl-2-Methane [periplasm]

276. beta-glucuronidase reaction product export BILR 355, periplasmatic
   BILR 355 [cytosol] → BILR 355 [periplasm]

277. BILR 355 diffusion extracellular to periplasm
   BILR 355 [extracellular space] ⇌ BILR 355 [periplasm]

278. BILR M10 diffusion extracellular to periplasm
   BILR M10 [extracellular space] ⇌ BILR M10 [periplasm]

279. Glucuronate transport in via proton symport BILR M10, periplasmatic
   BILR M10 [periplasm] + H+ [periplasm] → BILR M10 [cytosol] + H+ [cytosol]

280. BILR M12 diffusion extracellular to periplasm
   BILR M12 [extracellular space] ⇌ BILR M12 [periplasm]

281. Glucuronate transport in via proton symport BILR M12, periplasmatic
   BILR M12 [periplasm] + H+ [periplasm] → BILR M12 [cytosol] + H+ [cytosol]

282. beta-glucuronidase reaction product export BILR M14, periplasmatic
   BILR M14 [cytosol] → BILR M14 [periplasm]

283. BILR M14 diffusion extracellular to periplasm
   BILR M14 [extracellular space] ⇌ BILR M14 [periplasm]

284. BILR M15 diffusion extracellular to periplasm
   BILR M15 [extracellular space] ⇌ BILR M15 [periplasm]

285. Glucuronate transport in via proton symport BILR M15, periplasmatic
   BILR M15 [periplasm] + H+ [periplasm] → BILR M15 [cytosol] + H+ [cytosol]

286. BILR M16 diffusion extracellular to periplasm
   BILR M16 [extracellular space] ⇌ BILR M16 [periplasm]

287. Glucuronate transport in via proton symport BILR M16, periplasmatic
   BILR M16 [periplasm] + H+ [periplasm] → BILR M16 [cytosol] + H+ [cytosol]

288. beta-glucuronidase reaction product export BILR M7, periplasmatic
   BILR M7 [cytosol] → BILR M7 [periplasm]

289. BILR M7 diffusion extracellular to periplasm
   BILR M7 [extracellular space] ⇌ BILR M7 [periplasm]

290. Bosentan Glucuronide diffusion extracellular to periplasm
   Bosentan Glucuronide [extracellular space] ⇌ Bosentan Glucuronide [periplasm]

291. Glucuronate transport in via proton symport Bosentan Glucuronide, periplasmatic
   Bosentan Glucuronide [periplasm] + H+ [periplasm] → Bosentan Glucuronide [cytosol] + H+ [cytosol]

292. beta-glucuronidase reaction product export Bosentan, periplasmatic
   Bosentan [cytosol] → Bosentan [periplasm]

293. Bosentan diffusion extracellular to periplasm
   Bosentan [extracellular space] ⇌ Bosentan [periplasm]

294. Biotin diffusion extracellular to periplasm
   Biotin [extracellular space] ⇌ Biotin [periplasm]

295. Biotin uptake via permease (reversible), periplasmatic
   Biotin [periplasm] ⇌ Biotin [cytosol]

296. butanesulfonate diffusion extracellular to periplasm
   butanesulfonate [extracellular space] ⇌ butanesulfonate [periplasm]

297. butanesulfonate transport via ABC system, periplasmatic
   ATP [cytosol] + butanesulfonate [periplasm] + H2O [cytosol] → ADP [cytosol] + butanesulfonate [cytosol] + H+ [cytosol] + phosphate [cytosol]

298. Benzamide transport via proton symport, periplasm
   Benzamide [periplasm] + H+ [periplasm] ⇌ Benzamide [cytosol] + H+ [cytosol]

299. Benzoic Acid Glucuronide diffusion extracellular to periplasm
   Benzoic Acid Glucuronide [extracellular space] ⇌ Benzoic Acid Glucuronide [periplasm]

300. Glucuronate transport in via proton symport Benzoic Acid Glucuronide, periplasmatic
   Benzoic Acid Glucuronide [periplasm] + H+ [periplasm] → Benzoic Acid Glucuronide [cytosol] + H+ [cytosol]

301. beta-glucuronidase reaction product export Benzoate, periplasmatic
   benzoate [cytosol] → benzoate [periplasm]

302. benzoate diffusion extracellular to periplasm
   benzoate [extracellular space] ⇌ benzoate [periplasm]

303. chenodeoxycholate diffusion extracellular to periplasm
   chenodeoxycholate [extracellular space] ⇌ chenodeoxycholate [periplasm]

304. Bile acid transport, chenodeoxycholate, periplasmatic
   chenodeoxycholate [periplasm] + H+ [periplasm] ⇌ chenodeoxycholate [cytosol] + H+ [cytosol]

305. calcium(2+) diffusion extracellular to periplasm, EC 3.6.3.8
   calcium(2+) [extracellular space] ⇌ calcium(2+) [periplasm]

306. Calcium transport via proton antiport, irreversible, periplasmatic
   calcium(2+) [periplasm] + H+ [cytosol] → calcium(2+) [cytosol] + H+ [periplasm]

307. S-carboxy ibuprofen glucuronide diffusion extracellular to periplasm
   S-carboxy ibuprofen glucuronide [extracellular space] ⇌ S-carboxy ibuprofen glucuronide [periplasm]

308. Glucuronate transport in via proton symport (in),S-carboxy ibuprofen glucuronide, periplasmatic
   S-carboxy ibuprofen glucuronide [periplasm] + H+ [periplasm] → S-carboxy ibuprofen glucuronide [cytosol] + H+ [cytosol]

309. beta-glucuronidase reaction product export,S-carboxy ibuprofen, periplasmatic
   S-carboxy ibuprofen [cytosol] → S-carboxy ibuprofen [periplasm]

310. S-carboxy ibuprofen diffusion extracellular to periplasm
   S-carboxy ibuprofen [extracellular space] ⇌ S-carboxy ibuprofen [periplasm]

311. Cob(I)alamin diffusion extracellular to periplasm
   Cob(I)alamin [extracellular space] ⇌ Cob(I)alamin [periplasm]

312. Cob(1)alamin transport via ABC system, periplasmatic, EC 3.6.3.33
   ATP [cytosol] + Cob(I)alamin [periplasm] + H2O [cytosol] → ADP [cytosol] + Cob(I)alamin [cytosol] + H+ [cytosol] + phosphate [cytosol]

313. Cobalamin secretion, periplasmatic
   Cob(I)alamin [cytosol] → Cob(I)alamin [periplasm]

314. Cob(II)alamin diffusion extracellular to periplasm
   Cob(II)alamin [extracellular space] ⇌ Cob(II)alamin [periplasm]

315. Cob(II)alamin transport via ABC system, periplasmatic
   ATP [cytosol] + Cob(II)alamin [periplasm] + H2O [cytosol] → ADP [cytosol] + Cob(II)alamin [cytosol] + H+ [cytosol] + phosphate [cytosol]

316. Carbamazepine Glucuronide diffusion extracellular to periplasm
   Carbamazepine Glucuronide [extracellular space] ⇌ Carbamazepine Glucuronide [periplasm]

317. Glucuronate transport in via proton symport Carbamazepine Glucuronide, periplasmatic
   Carbamazepine Glucuronide [periplasm] + H+ [periplasm] → Carbamazepine Glucuronide [cytosol] + H+ [cytosol]

318. beta-glucuronidase reaction product export Carbamazepine, periplasmatic
   Carbamazepine [cytosol] → Carbamazepine [periplasm]

319. Carbamazepine diffusion extracellular to periplasm
   Carbamazepine [extracellular space] ⇌ Carbamazepine [periplasm]

320. cadmium transport out via ABC system, periplasmatic
   ATP [cytosol] + Cadmium [cytosol] + H2O [cytosol] → ADP [cytosol] + Cadmium [periplasm] + H+ [cytosol] + phosphate [cytosol]

321. Cadmium diffusion extracellular to periplasm
   Cadmium [extracellular space] ⇌ Cadmium [periplasm]

322. CD6168 Glucuronide diffusion extracellular to periplasm
   CD6168 Glucuronide [extracellular space] ⇌ CD6168 Glucuronide [periplasm]

323. Glucuronate transport in via proton symport CD6168 Glucuronide, periplasmatic
   CD6168 Glucuronide [periplasm] + H+ [periplasm] → CD6168 Glucuronide [cytosol] + H+ [cytosol]

324. beta-glucuronidase reaction product export CD6168, periplasmatic
   CD6168 [cytosol] → CD6168 [periplasm]

325. CD6168 diffusion extracellular to periplasm
   CD6168 [extracellular space] ⇌ CD6168 [periplasm]

326. L-cysteinylglycine diffusion extracellular to periplasm
   L-cysteinylglycine [extracellular space] ⇌ L-cysteinylglycine [periplasm]

327. L-cysteinylglycine transport via ABC system, periplasmatic
   ATP [cytosol] + L-cysteinylglycine [periplasm] + H2O [cytosol] → ADP [cytosol] + L-cysteinylglycine [cytosol] + H+ [cytosol] + phosphate [cytosol]

328. Chloramphenicol 3-Glucuronide diffusion extracellular to periplasm
   Chloramphenicol 3-Glucuronide [extracellular space] ⇌ Chloramphenicol 3-Glucuronide [periplasm]

329. Glucuronate transport in via proton symport Chloramphenicol 3-Glucuronide, periplasmatic
   Chloramphenicol 3-Glucuronide [periplasm] + H+ [periplasm] → Chloramphenicol 3-Glucuronide [cytosol] + H+ [cytosol]

330. beta-glucuronidase reaction product export Chloramphenicol, periplasmatic
   Chloramphenicol [cytosol] → Chloramphenicol [periplasm]

331. Chloramphenicol diffusion extracellular to periplasm
   Chloramphenicol [extracellular space] ⇌ Chloramphenicol [periplasm]

332. Cholate diffusion extracellular to periplasm
   Cholate [extracellular space] ⇌ Cholate [periplasm]

333. Bile acid transport, cholate, periplasmatic
   Cholate [periplasm] + H+ [periplasm] ⇌ Cholate [cytosol] + H+ [cytosol]

334. Choline diffusion extracellular to periplasm
   Choline [extracellular space] ⇌ Choline [periplasm]

335. choline transport via proton symport, reversible, periplasmatic
   Choline [periplasm] + H+ [periplasm] ⇌ Choline [cytosol] + H+ [cytosol]

336. Citrate diffusion extracellular to periplasm
   Citrate [extracellular space] ⇌ Citrate [periplasm]

337. Citrate transport via succinate antiport, periplasmatic
   Citrate [periplasm] + Succinate [cytosol] ⇌ Citrate [cytosol] + Succinate [periplasm]

338. succinate transport via proton symport (2 H), periplasmatic
   2 H+ [periplasm] + Succinate [periplasm] → 2 H+ [cytosol] + Succinate [cytosol]

339. Succinate transport via diffusion, periplasmatic
   Succinate [cytosol] ⇌ Succinate [periplasm]

340. Succintate transport via proton symport (3 H), periplasmatic
   3 H+ [periplasm] + Succinate [periplasm] → 3 H+ [cytosol] + Succinate [cytosol]

341. Succinate diffusion extracellular to periplasm
   Succinate [extracellular space] ⇌ Succinate [periplasm]

342. Carboxycelecoxib Glucuronide diffusion extracellular to periplasm
   Carboxycelecoxib Glucuronide [extracellular space] ⇌ Carboxycelecoxib Glucuronide [periplasm]

343. Glucuronate transport in via proton symport Carboxycelecoxib Glucuronide, periplasmatic
   Carboxycelecoxib Glucuronide [periplasm] + H+ [periplasm] → Carboxycelecoxib Glucuronide [cytosol] + H+ [cytosol]

344. beta-glucuronidase reaction product export Carboxycelecoxib, periplasmatic
   Carboxycelecoxib [cytosol] → Carboxycelecoxib [periplasm]

345. Carboxycelecoxib diffusion extracellular to periplasm
   Carboxycelecoxib [extracellular space] ⇌ Carboxycelecoxib [periplasm]

346. Celecoxib Glucuronide diffusion extracellular to periplasm
   Celecoxib Glucuronide [extracellular space] ⇌ Celecoxib Glucuronide [periplasm]

347. Glucuronate transport in via proton symport Celecoxib Glucuronide, periplasmatic
   Celecoxib Glucuronide [periplasm] + H+ [periplasm] → Celecoxib Glucuronide [cytosol] + H+ [cytosol]

348. beta-glucuronidase reaction product export Celecoxib, periplasmatic
   Celecoxib [cytosol] → Celecoxib [periplasm]

349. Celecoxib diffusion extracellular to periplasm
   Celecoxib [extracellular space] ⇌ Celecoxib [periplasm]

350. beta-glucuronidase reaction product export Clopidogrel Carboxylic Acid, periplasmatic
   Clopidogrel Carboxylic Acid [cytosol] → Clopidogrel Carboxylic Acid [periplasm]

351. Clopidogrel Carboxylic Acid diffusion extracellular to periplasm
   Clopidogrel Carboxylic Acid [extracellular space] ⇌ Clopidogrel Carboxylic Acid [periplasm]

352. Clopidogrel Acyl-Beta-D-Glucuronide diffusion extracellular to periplasm
   Clopidogrel Acyl-Beta-D-Glucuronide [extracellular space] ⇌ Clopidogrel Acyl-Beta-D-Glucuronide [periplasm]

353. Glucuronate transport in via proton symport Clopidogrel Acyl-Beta-D-Glucuronide, periplasmatic
   Clopidogrel Acyl-Beta-D-Glucuronide [periplasm] + H+ [periplasm] → Clopidogrel Acyl-Beta-D-Glucuronide [cytosol] + H+ [cytosol]

354. Chloride diffusion extracellular to periplasm
   Chloride [extracellular space] ⇌ Chloride [periplasm]

355. Major Facilitator(MFS) TCDB:2.A.1.14.6, periplasmatic
   Chloride [periplasm] ⇌ Chloride [cytosol]

356. carbon dioxide diffusion extracellular to periplasm
   CO2 [extracellular space] ⇌ CO2 [periplasm]

357. CO2 Transporter via Diffusion, periplasmatic
   CO2 [periplasm] ⇌ CO2 [cytosol]

358. Co2+ diffusion extracellular to periplasm
   Co2+ [extracellular space] ⇌ Co2+ [periplasm]

359. cobalt transport in/out via permease (no H+), periplasmatic
   Co2+ [cytosol] ⇌ Co2+ [periplasm]

360. L-Carnitine diffusion extracellular to periplasm
   L-Carnitine [extracellular space] ⇌ L-Carnitine [periplasm]

361. Carnitine/butyrobetaine antiporter, periplasmatic
   L-Carnitine [periplasm] + gamma-butyrobetaine [cytosol] ⇌ L-Carnitine [cytosol] + gamma-butyrobetaine [periplasm]

362. gamma-butyrobetaine diffusion extracellular to periplasm
   gamma-butyrobetaine [extracellular space] ⇌ gamma-butyrobetaine [periplasm]

363. beta-glucuronidase reaction product export cerivastatin-M1, periplasmatic
   cerivastatin-M1 [cytosol] → cerivastatin-M1 [periplasm]

364. cerivastatin-M1 diffusion extracellular to periplasm
   cerivastatin-M1 [extracellular space] ⇌ cerivastatin-M1 [periplasm]

365. beta-glucuronidase reaction product export cerivastatin-M23, periplasmatic
   cerivastatin-M23 [cytosol] → cerivastatin-M23 [periplasm]

366. cerivastatin-M23 diffusion extracellular to periplasm
   cerivastatin-M23 [extracellular space] ⇌ cerivastatin-M23 [periplasm]

367. cytosine diffusion extracellular to periplasm
   cytosine [extracellular space] ⇌ cytosine [periplasm]

368. cytosine transport in via proton symport, periplasmatic
   cytosine [periplasm] + H+ [periplasm] → cytosine [cytosol] + H+ [cytosol]

369. crotonobetaine diffusion extracellular to periplasm
   crotonobetaine [extracellular space] ⇌ crotonobetaine [periplasm]

370. Crotonobetaine transport, periplasmatic
   crotonobetaine [cytosol] → crotonobetaine [periplasm]

371. Cu2+ diffusion extracellular to periplasm
   Cu2+ [extracellular space] ⇌ Cu2+ [periplasm]

372. Copper transport via ABC system, periplasmatic
   ATP [cytosol] + Cu2+ [periplasm] + H2O [cytosol] → ADP [cytosol] + Cu2+ [cytosol] + H+ [cytosol] + phosphate [cytosol]

373. Copper export via ATPase, periplasmatic
   ATP [cytosol] + Cu2+ [cytosol] + H2O [cytosol] → ADP [cytosol] + Cu2+ [periplasm] + H+ [cytosol] + phosphate [cytosol]

374. cerivastatin-M1-glucuronide diffusion extracellular to periplasm
   cerivastatin-M1-glucuronide [extracellular space] ⇌ cerivastatin-M1-glucuronide [periplasm]

375. Glucuronate transport in via proton symport cerivastatin-M1-glucuronide, periplasmatic
   cerivastatin-M1-glucuronide [periplasm] + H+ [periplasm] → cerivastatin-M1-glucuronide [cytosol] + H+ [cytosol]

376. cerivastatin-M23-glucuronide diffusion extracellular to periplasm
   cerivastatin-M23-glucuronide [extracellular space] ⇌ cerivastatin-M23-glucuronide [periplasm]

377. Glucuronate transport in via proton symport cerivastatin-M23-glucuronide, periplasmatic
   cerivastatin-M23-glucuronide [periplasm] + H+ [periplasm] → cerivastatin-M23-glucuronide [cytosol] + H+ [cytosol]

378. Cyanate diffusion extracellular to periplasm
   Cyanate [extracellular space] ⇌ Cyanate [periplasm]

379. Cyanate transport via proton symport, periplasmatic
   Cyanate [periplasm] + H+ [periplasm] → Cyanate [cytosol] + H+ [cytosol]

380. Cytidine diffusion extracellular to periplasm
   Cytidine [extracellular space] ⇌ Cytidine [periplasm]

381. cytidine transport in via proton symport, periplasmatic
   Cytidine [periplasm] + H+ [periplasm] → Cytidine [cytosol] + H+ [cytosol]

382. Cytidine Transport in via Sodium Symport, periplasmatic
   Cytidine [periplasm] + Sodium [periplasm] → Cytidine [cytosol] + Sodium [cytosol]

383. Clonazepam diffusion extracellular to periplasm
   Clonazepam [extracellular space] ⇌ Clonazepam [periplasm]

384. Deaminated Amiodarone Glucuronide (M14) diffusion extracellular to periplasm
   Deaminated Amiodarone Glucuronide (M14) [extracellular space] ⇌ Deaminated Amiodarone Glucuronide (M14) [periplasm]

385. Glucuronate transport in via proton symport Deaminated Amiodarone Glucuronide (M14), periplasmatic
   Deaminated Amiodarone Glucuronide (M14) [periplasm] + H+ [periplasm] → Deaminated Amiodarone Glucuronide (M14) [cytosol] + H+ [cytosol]

386. beta-glucuronidase reaction product export Deaminated Amiodarone (M5), periplasmatic
   Deaminated Amiodarone (M5) [cytosol] → Deaminated Amiodarone (M5) [periplasm]

387. Deaminated Amiodarone (M5) diffusion extracellular to periplasm
   Deaminated Amiodarone (M5) [extracellular space] ⇌ Deaminated Amiodarone (M5) [periplasm]

388. 2-deoxyadenosine diffusion extracellular to periplasm
   2-deoxyadenosine [extracellular space] ⇌ 2-deoxyadenosine [periplasm]

389. deoxyadenosine transport in via proton symport reversible, periplasmatic
   2-deoxyadenosine [periplasm] + H+ [periplasm] ⇌ 2-deoxyadenosine [cytosol] + H+ [cytosol]

390. Diclofenac Acyl Glucuronide diffusion extracellular to periplasm
   Diclofenac Acyl Glucuronide [extracellular space] ⇌ Diclofenac Acyl Glucuronide [periplasm]

391. Glucuronate transport in via proton symport Diclofenac Acyl Glucuronide, periplasmatic
   Diclofenac Acyl Glucuronide [periplasm] + H+ [periplasm] → Diclofenac Acyl Glucuronide [cytosol] + H+ [cytosol]

392. beta-glucuronidase reaction product export Diclofenac, periplasmatic
   Diclofenac [cytosol] → Diclofenac [periplasm]

393. Diclofenac diffusion extracellular to periplasm
   Diclofenac [extracellular space] ⇌ Diclofenac [periplasm]

394. Deoxycytidine diffusion extracellular to periplasm
   Deoxycytidine [extracellular space] ⇌ Deoxycytidine [periplasm]

395. deoxycytidine transport in via proton symport reversible, periplasmatic
   Deoxycytidine [periplasm] + H+ [periplasm] ⇌ Deoxycytidine [cytosol] + H+ [cytosol]

396. Di-N-Desethylamiodarone Glucuronide Conjugate (DDEA_Glc)  diffusion extracellular to periplasm
   Di-N-Desethylamiodarone Glucuronide Conjugate (DDEA_Glc) [extracellular space] ⇌ Di-N-Desethylamiodarone Glucuronide Conjugate (DDEA_Glc) [periplasm]

397. Glucuronate transport in via proton symport Di-N-Desethylamiodarone Glucuronide Conjugate (DDEA_Glc), periplasmatic
   Di-N-Desethylamiodarone Glucuronide Conjugate (DDEA_Glc) [periplasm] + H+ [periplasm] → Di-N-Desethylamiodarone Glucuronide Conjugate (DDEA_Glc) [cytosol] + H+ [cytosol]

398. beta-glucuronidase reaction product export Di-N-Desethylamiodarone (DDEA), periplasmatic
   Di-N-Desethylamiodarone (DDEA) [cytosol] → Di-N-Desethylamiodarone (DDEA) [periplasm]

399. Di-N-Desethylamiodarone (DDEA)  diffusion extracellular to periplasm
   Di-N-Desethylamiodarone (DDEA) [extracellular space] ⇌ Di-N-Desethylamiodarone (DDEA) [periplasm]

400. Desmethylastemozole Glucuronide diffusion extracellular to periplasm
   Desmethylastemozole Glucuronide [extracellular space] ⇌ Desmethylastemozole Glucuronide [periplasm]

401. Glucuronate transport in via proton symport Desmethylastemozole Glucuronide, periplasmatic
   Desmethylastemozole Glucuronide [periplasm] + H+ [periplasm] → Desmethylastemozole Glucuronide [cytosol] + H+ [cytosol]

402. beta-glucuronidase reaction product export Desmethylastemizole, periplasmatic
   Desmethylastemizole [cytosol] → Desmethylastemizole [periplasm]

403. Desmethylastemizole diffusion extracellular to periplasm
   Desmethylastemizole [extracellular space] ⇌ Desmethylastemizole [periplasm]

404. Gemcitabine diffusion extracellular to periplasm
   Gemcitabine [extracellular space] ⇌ Gemcitabine [periplasm]

405. Cytidine Deaminase (Gemcitabine), periplasmatic
   Gemcitabine + H2O + H+ → 2,2-Difluorodeoxyuridine + Ammonium  (periplasm)

406. 2,2-Difluorodeoxyuridine diffusion extracellular to periplasm
   2,2-Difluorodeoxyuridine [extracellular space] ⇌ 2,2-Difluorodeoxyuridine [periplasm]

407. Deoxyguanosine diffusion extracellular to periplasm
   Deoxyguanosine [extracellular space] ⇌ Deoxyguanosine [periplasm]

408. deoxyguanosine transport in via proton symport, periplasmatic
   Deoxyguanosine [periplasm] + H+ [periplasm] → Deoxyguanosine [cytosol] + H+ [cytosol]

409. 3-(2,3-Dihydroxyphenyl)propanoate diffusion extracellular to periplasm
   3-(2,3-Dihydroxyphenyl)propanoate [extracellular space] ⇌ 3-(2,3-Dihydroxyphenyl)propanoate [periplasm]

410. 3-(2,3-Dihydroxyphenyl)propanoate transport in via proton symport reversible, periplasmatic
   3-(2,3-Dihydroxyphenyl)propanoate [periplasm] + H+ [periplasm] ⇌ 3-(2,3-Dihydroxyphenyl)propanoate [cytosol] + H+ [cytosol]

411. Digoxin 16-Glucuronide diffusion extracellular to periplasm
   Digoxin 16-Glucuronide [extracellular space] ⇌ Digoxin 16-Glucuronide [periplasm]

412. Glucuronate transport in via proton symport Digoxin 16-Glucuronide, periplasmatic
   Digoxin 16-Glucuronide [periplasm] + H+ [periplasm] → Digoxin 16-Glucuronide [cytosol] + H+ [cytosol]

413. beta-glucuronidase reaction product export Digoxin, periplasmatic
   Digoxin [cytosol] → Digoxin [periplasm]

414. Digoxin diffusion extracellular to periplasm
   Digoxin [extracellular space] ⇌ Digoxin [periplasm]

415. Deoxyinosine diffusion extracellular to periplasm
   Deoxyinosine [extracellular space] ⇌ Deoxyinosine [periplasm]

416. deoxyinosine transport in via proton symport, periplasmatic
   Deoxyinosine [periplasm] + H+ [periplasm] → Deoxyinosine [cytosol] + H+ [cytosol]

417. Deleobuvir Glucuronide diffusion extracellular to periplasm
   Deleobuvir Glucuronide [extracellular space] ⇌ Deleobuvir Glucuronide [periplasm]

418. Glucuronate transport in via proton symport Deleobuvir Glucuronide, periplasmatic
   Deleobuvir Glucuronide [periplasm] + H+ [periplasm] → Deleobuvir Glucuronide [cytosol] + H+ [cytosol]

419. beta-glucuronidase reaction product export Deleobuvir, periplasmatic
   Deleobuvir [cytosol] → Deleobuvir [periplasm]

420. Deleobuvir diffusion extracellular to periplasm
   Deleobuvir [extracellular space] ⇌ Deleobuvir [periplasm]

421. Dimethylamine diffusion extracellular to periplasm
   Dimethylamine [extracellular space] ⇌ Dimethylamine [periplasm]

422. Dimethylamine transport via proton symport, reversible, periplasmatic
   Dimethylamine [periplasm] + H+ [periplasm] ⇌ Dimethylamine [cytosol] + H+ [cytosol]

423. Dimethyl sulfoxide diffusion extracellular to periplasm
   Dimethyl sulfoxide [extracellular space] ⇌ Dimethyl sulfoxide [periplasm]

424. Dimethyl sulfide diffusion extracellular to periplasm
   Dimethyl sulfide [extracellular space] ⇌ Dimethyl sulfide [periplasm]

425. beta-glucuronidase reaction product export 5-O-Desmethyl Donepezil, periplasmatic
   5-O-Desmethyl Donepezil [cytosol] → 5-O-Desmethyl Donepezil [periplasm]

426. 5-O-Desmethyl Donepezil diffusion extracellular to periplasm
   5-O-Desmethyl Donepezil [extracellular space] ⇌ 5-O-Desmethyl Donepezil [periplasm]

427. beta-glucuronidase reaction product export 6-O-Desmethyldonepezil, periplasmatic
   6-O-Desmethyldonepezil [cytosol] → 6-O-Desmethyldonepezil [periplasm]

428. 6-O-Desmethyldonepezil diffusion extracellular to periplasm
   6-O-Desmethyldonepezil [extracellular space] ⇌ 6-O-Desmethyldonepezil [periplasm]

429. Donepezil Metabolite M11 diffusion extracellular to periplasm
   Donepezil Metabolite M11 [extracellular space] ⇌ Donepezil Metabolite M11 [periplasm]

430. Glucuronate transport in via proton symport Donepezil Metabolite M11, periplasmatic
   Donepezil Metabolite M11 [periplasm] + H+ [periplasm] → Donepezil Metabolite M11 [cytosol] + H+ [cytosol]

431. Donepezil Metabolite M12 diffusion extracellular to periplasm
   Donepezil Metabolite M12 [extracellular space] ⇌ Donepezil Metabolite M12 [periplasm]

432. Glucuronate transport in via proton symport Donepezil Metabolite M12, periplasmatic
   Donepezil Metabolite M12 [periplasm] + H+ [periplasm] → Donepezil Metabolite M12 [cytosol] + H+ [cytosol]

433. Donepezil Metabolite M13 diffusion extracellular to periplasm
   Donepezil Metabolite M13 [extracellular space] ⇌ Donepezil Metabolite M13 [periplasm]

434. Glucuronate transport in via proton symport Donepezil Metabolite M13, periplasmatic
   Donepezil Metabolite M13 [periplasm] + H+ [periplasm] → Donepezil Metabolite M13 [cytosol] + H+ [cytosol]

435. Donepezil Metabolite M14 diffusion extracellular to periplasm
   Donepezil Metabolite M14 [extracellular space] ⇌ Donepezil Metabolite M14 [periplasm]

436. Glucuronate transport in via proton symport Donepezil Metabolite M14, periplasmatic
   Donepezil Metabolite M14 [periplasm] + H+ [periplasm] → Donepezil Metabolite M14 [cytosol] + H+ [cytosol]

437. beta-glucuronidase reaction product export Donepezil Metabolite M9, periplasmatic
   Donepezil Metabolite M9 [cytosol] → Donepezil Metabolite M9 [periplasm]

438. Donepezil Metabolite M9 diffusion extracellular to periplasm
   Donepezil Metabolite M9 [extracellular space] ⇌ Donepezil Metabolite M9 [periplasm]

439. Etravarine Dihydroxylated Glucuronide diffusion extracellular to periplasm
   Etravarine Dihydroxylated Glucuronide [extracellular space] ⇌ Etravarine Dihydroxylated Glucuronide [periplasm]

440. Glucuronate transport in via proton symport Etravarine Dihydroxylated Glucuronide, periplasmatic
   Etravarine Dihydroxylated Glucuronide [periplasm] + H+ [periplasm] → Etravarine Dihydroxylated Glucuronide [cytosol] + H+ [cytosol]

441. beta-glucuronidase reaction product export Etravarine Dihydroxylated (M4  M5  M6), periplasmatic
   Etravarine Dihydroxylated (M4, M5, M6) [cytosol] → Etravarine Dihydroxylated (M4, M5, M6) [periplasm]

442. Etravarine Dihydroxylated (M4, M5, M6) diffusion extracellular to periplasm
   Etravarine Dihydroxylated (M4, M5, M6) [extracellular space] ⇌ Etravarine Dihydroxylated (M4, M5, M6) [periplasm]

443. Dihydroxyvoriconazole Glucuronide diffusion extracellular to periplasm
   Dihydroxyvoriconazole Glucuronide [extracellular space] ⇌ Dihydroxyvoriconazole Glucuronide [periplasm]

444. Glucuronate transport in via proton symport Dihydroxyvoriconazole Glucuronide, periplasmatic
   Dihydroxyvoriconazole Glucuronide [periplasm] + H+ [periplasm] → Dihydroxyvoriconazole Glucuronide [cytosol] + H+ [cytosol]

Subsystem: Transport, periplasmatic